AGORA2 Escherichia coli 2862600: Glycerophospholipid metabolism (part 1 of 2)
Organism: Escherichia coli 2862600
205 reactions and 69 genes.

- 1-Alkenyl-2-acylglycerol + CDPcholine ⇌ Choline plasmalogen + CMP + H+ in the cytosol. CDPcholine:1-alkenyl-2-acylglycerol cholinephosphotransferase, encoded by WP_001326708.1.
- 1-alkyl-sn-glycerol 3-phosphate(1-) + Acetyl-CoA + H+ ⇌ 2-Acetyl-1-alkyl-sn-glycero-3-phosphate + CoA in the cytosol. Acetyl-CoA:1-alkyl-sn-glycero-3-phosphate 2-O-acetyltransferase, encoded by WP_000989419.1 or EC2862600_RS10375.
- 14-methyl-hexa-decanoyl-ACP + CoA ⇌ acyl carrier protein + fa12coa,Anteiso-C17:0 CoA Anteisoheptadecanoyl-CoA in the cytosol. 14-methyl-hexa-decanoyl-ACP[acyl-carrier-protein] transferase (EC 2.3.1.180), encoded by EC2862600_RS07150.
- 2-methylbutanoyl-CoA(4-) + acyl carrier protein ⇌ 2-methylbutanoyl-ACP,2-methylbutyryl-ACP + CoA in the cytosol. 2-methylbutanoyl-CoA[acyl-carrier-protein] transferase (EC 2.3.1.180), encoded by EC2862600_RS07150.
- 12-methyl-tetra-decanoyl-ACP + CoA ⇌ acyl carrier protein + fa4coa,Anteiso-C15:0 CoA Anteisopentadecanoyl-CoA in the cytosol. 12-methyl-tetra-decanoyl-ACP[acyl-carrier-protein] transferase (EC 2.3.1.180), encoded by EC2862600_RS07150.
- acyl carrier protein + isobutyryl-CoA(4-) ⇌ 2-methylpropionyl-ACP,isobutyryl-ACP + CoA in the cytosol. 2-methylpropionyl-CoA[acyl-carrier-protein] transferase (EC 2.3.1.180), encoded by EC2862600_RS07150.
- 14-methyl-pentadecanoyl-ACP + CoA ⇌ acyl carrier protein + fa6coa,Iso-C16:0 CoA Isohexadecanoyl-CoA in the cytosol. 14-methyl-pentadecanoyl-ACP[acyl-carrier-protein] transferase (EC 2.3.1.180), encoded by EC2862600_RS07150.
- 15-methyl-hexa-decanoyl-ACP + CoA ⇌ acyl carrier protein + fa11coa, Iso-C17:0 CoA Isoheptadecanoyl-CoA in the cytosol. 15-methyl-hexa-decanoyl-ACP[acyl-carrier-protein] transferase (EC 2.3.1.180), encoded by EC2862600_RS07150.
- 13-methyl-tetra-decanoyl-ACP + CoA ⇌ acyl carrier protein + fa3coa,Iso-C15:0 CoA Isopentadecanoyl-CoA in the cytosol. 13-methyl-tetra-decanoyl-ACP[acyl-carrier-protein] transferase (EC 2.3.1.180), encoded by EC2862600_RS07150.
- 12-methyl-tridecanoyl-ACP + CoA ⇌ acyl carrier protein + fa1coa,Iso-C14:0 CoA Isotetradecanoyl-CoA in the cytosol. 12-methyl-tridecanoyl-ACP[acyl-carrier-protein] transferase (EC 2.3.1.180), encoded by EC2862600_RS07150.
- acyl carrier protein + Isovaleryl-CoA ⇌ 3-methylbutanoyl-ACP,isovaleryl-ACP + CoA in the cytosol. 3-methylbutanoyl-CoA[acyl-carrier-protein] transferase (EC 2.3.1.180), encoded by EC2862600_RS07150.
- CoA + Palmitoyl-ACP (n-C16:0ACP) ⇌ acyl carrier protein + Palmitoyl-CoA (n-C16:0CoA) in the cytosol. hexadecanoyl-ACP[acyl-carrier-protein] transferase (EC 2.3.1.180), encoded by EC2862600_RS07150.
- CoA + Octadecanoyl-ACP (n-C18:0ACP) ⇌ acyl carrier protein + Stearoyl-CoA (n-C18:0CoA) in the cytosol. stearyl-ACP[acyl-carrier-protein] transferase (EC 2.3.1.180), encoded by EC2862600_RS07150.
- CoA + Myristoyl-ACP (n-C14:0ACP) ⇌ acyl carrier protein + Tetradecanoyl-CoA (n-C14:0CoA) in the cytosol. tetradecanoyl-ACP[acyl-carrier-protein] transferase (EC 2.3.1.180), encoded by EC2862600_RS07150.
- 1-tetradecanoyl-sn-glycerol 3-phosphate + Tetradecanoyl-CoA (n-C14:0CoA) → CoA + 1,2-ditetradecanoyl-sn-glycerol 3-phosphate in the cytosol. myristoyl-1-acylglycerol-3-phosphate O-acyltransferase (EC 2.3.1.51), encoded by WP_000965722.1 or EC2862600_RS18245.
- CTP + H+ + 1,2-ditetradecanoyl-sn-glycerol 3-phosphate → CDP-1,2-ditetradecanoylglycerol + Diphosphate in the cytosol. CDP-diacylglycerol synthetase (n-C14:0) (EC 2.7.7.41), encoded by EC2862600_RS02080 or WP_001511423.1 or EC2862600_RS08795.
- CDP-1,2-ditetradecanoylglycerol + H2O → CMP + 2 H+ + 1,2-ditetradecanoyl-sn-glycerol 3-phosphate in the cytosol. CDP-Diacylglycerol pyrophostatase (n-C14:0) (EC 3.6.1.26), encoded by WP_000708998.1 or EC2862600_RS22865.
- CDP-1,2-ditetradecanoylglycerol + Glycerol 3-phosphate → CMP + H+ + Phosphatidylglycerophosphate (ditetradecanoyl, n-C14:0) in the cytosol. Phosphatidylglycerol synthase (n-C14:0) (EC 2.7.8.5), encoded by WP_001160187.1 or EC2862600_RS08790 or EC2862600_RS11280.
- H2O + Phosphatidylglycerophosphate (ditetradecanoyl, n-C14:0) → Phosphatidylglycerol (ditetradecanoyl, n-C14:0) + phosphate in the cytosol. phosphatidylglycerol phosphate phosphatase (n-C14:0) (EC 3.1.3.27), encoded by (WP_000154044.1 or EC2862600_RS03370) or (EC2862600_RS08245 or WP_001256538.1).
- 2 Phosphatidylglycerol (ditetradecanoyl, n-C14:0) ⇌ cardiolipin (tetratetradecanoyl, n-C14:0) + Glycerol in the cytosol. myristoyl-cardiolipin synthase (EC 2.7.8.-), encoded by EC2862600_RS07890 or EC2862600_RS05545.
- 2 Phosphatidylglycerol (dihexadecanoyl, n-C16:0) ⇌ cardiolipin (tetrahexadecanoyl, n-C16:0) + Glycerol in the cytosol. palmitoyl-cardiolipin synthase (EC 2.7.8.-), encoded by EC2862600_RS07890 or EC2862600_RS05545.
- 2 Phosphatidylglycerol (dioctadecanoyl, n-C18:0) ⇌ cardiolipin (tetraoctadecanoyl, n-C18:0) + Glycerol in the cytosol. stearoyl-cardiolipin synthase (EC 2.7.8.-), encoded by EC2862600_RS05545 or EC2862600_RS07890.
- 2 Phosphatidylglycerol (12-methyl-tetradecanoyl, anteiso-C15) ⇌ cardiolipin (12-methyl-tetradecanoyl, anteiso-C15) + Glycerol in the cytosol. anteisopentadecanoyl-cardiolipin synthase (EC 2.7.8.-), encoded by EC2862600_RS07890 or EC2862600_RS05545.
- 2 Phosphatidylglycerol (14-methyl-hexadecanoyl, anteiso-C17) ⇌ cardiolipin (14-methyl-hexadecanoyl, anteiso-C17) + Glycerol in the cytosol. anteisoheptadecanoyl-cardiolipin synthase (EC 2.7.8.-), encoded by EC2862600_RS07890 or EC2862600_RS05545.
- 2 Phosphatidylglycerol (12-methyltridecanoyl, iso-C14) ⇌ cardiolipin (12-methyl-tridecanoyl, iso-C14) + Glycerol in the cytosol. isotetradecanoyl-cardiolipin synthase (EC 2.7.8.-), encoded by EC2862600_RS07890 or EC2862600_RS05545.
- 2 Phosphatidylglycerol (13-methyltetradecanoyl, iso-C15) ⇌ cardiolipin (13-methyl-tetradecanoyl, iso-C15) + Glycerol in the cytosol. isopentadecanoyl-cardiolipin synthase (EC 2.7.8.-), encoded by EC2862600_RS05545 or EC2862600_RS07890.
- 2 Phosphatidylglycerol (14-methylpentadecanoyl, iso-C16) ⇌ cardiolipin (14-methyl-pentadecanoyl, iso-C16) + Glycerol in the cytosol. isohexadecanoyl-cardiolipin synthase (EC 2.7.8.-), encoded by EC2862600_RS07890 or EC2862600_RS05545.
- 2 Phosphatidylglycerol (15-methyl-hexadecanoyl, iso-C17) ⇌ cardiolipin (15-methyl-hexadecanoyl, iso-C17) + Glycerol in the cytosol. isoheptadecanoyl-cardiolipin synthase (EC 2.7.8.-), encoded by EC2862600_RS05545 or EC2862600_RS07890.
- Glycerol + NAD+ → glycerone + H+ + NADH in the cytosol. Glycerol dehydrogenase (EC 1.1.1.6), encoded by (EC2862600_RS23010 or WP_000374004.1 or EC2862600_RS04305) or (EC2862600_RS23010 or WP_000374004.1 or EC2862600_RS04305).
- ATP + Glycerol → ADP + Glycerol 3-phosphate + H+ in the cytosol. Glycerol Kinase (EC 2.7.1.30), encoded by EC2862600_RS22905 or WP_000136788.1.
- Dodecanoyl-ACP (n-C12:0ACP) + Glycerol 3-phosphate → 1-acyl-sn-glycerol 3-phosphate(2-) + acyl carrier protein in the cytosol. glycerol-3-phosphate acyltransferase (C12:0) (EC 2.3.1.15), encoded by (EC2862600_RS23450 or WP_001272796.1) or (EC2862600_RS18455 and EC2862600_RS07140).
- 1-acyl-sn-glycerol 3-phosphate(2-) + Dodecanoyl-ACP (n-C12:0ACP) → acyl carrier protein + 1,2-didodecanoyl-sn-glycerol 3-phosphate in the cytosol. 1-tetradecanoyl-sn-glycerol 3-phosphate O-acyltransferase (n-C12:0) (EC 2.3.1.51), encoded by WP_000965722.1 or EC2862600_RS18245.
- CTP + H+ + 1,2-didodecanoyl-sn-glycerol 3-phosphate → CDP-1,2-didodecanoylglycerol + Diphosphate in the cytosol. CDP-diacylglycerol synthetase (n-C12:0) (EC 2.7.7.41), encoded by EC2862600_RS08795 or EC2862600_RS02080 or WP_001511423.1.
- CDP-1,2-didodecanoylglycerol + H2O → CMP + 2 H+ + 1,2-didodecanoyl-sn-glycerol 3-phosphate in the cytosol. CDP-Diacylglycerol pyrophostatase (n-C12:0) (EC 3.6.1.26), encoded by EC2862600_RS22865 or WP_000708998.1.
- CDP-1,2-didodecanoylglycerol + Glycerol 3-phosphate → CMP + H+ + Phosphatidylglycerophosphate (didodecanoyl, n-C12:0) in the cytosol. Phosphatidylglycerol synthase (n-C12:0) (EC 2.7.8.5), encoded by WP_001160187.1 or EC2862600_RS11280 or EC2862600_RS08790.
- H2O + Phosphatidylglycerophosphate (didodecanoyl, n-C12:0) → Phosphatidylglycerol (didodecanoyl, n-C12:0) + phosphate in the cytosol. phosphatidylglycerol phosphate phosphatase (n-C14:0) (EC 3.1.3.27), encoded by (EC2862600_RS03370 or WP_000154044.1) or (WP_001256538.1 or EC2862600_RS08245).
- CDP-1,2-didodecanoylglycerol + L-serine → CMP + H+ + phosphatidylserine (didodecanoyl, n-C12:0) in the cytosol. Phosphatidylserine syntase (n-C12:0) (EC 2.7.8.8), encoded by EC2862600_RS14940.
- H+ + phosphatidylserine (didodecanoyl, n-C12:0) → CO2 + phosphatidylethanolamine (didodecanoyl, n-C12:0) in the cytosol. Phosphatidylserine decarboxylase (n-C12:0) (EC 4.1.1.65), encoded by EC2862600_RS24230.
- 1-acyl-sn-glycerol 3-phosphate(2-) + H2O → laurate + Glycerol 3-phosphate + H+ in the cytosol. Lysophospholipase L1 (2-acylglycerophosphotidate, n-C12:0) (EC 3.1.1.5), encoded by EC2862600_RS22380 or WP_000487640.1.
- Glycerol 3-phosphate + Myristoyl-ACP (n-C14:0ACP) → 1-tetradecanoyl-sn-glycerol 3-phosphate + acyl carrier protein in the cytosol. glycerol-3-phosphate acyltransferase (C14:0) (EC 2.3.1.15), encoded by (EC2862600_RS23450 or WP_001272796.1) or (EC2862600_RS18455 and EC2862600_RS07140).
- 1-tetradecanoyl-sn-glycerol 3-phosphate + Myristoyl-ACP (n-C14:0ACP) → acyl carrier protein + 1,2-ditetradecanoyl-sn-glycerol 3-phosphate in the cytosol. 1-tetradecanoyl-sn-glycerol 3-phosphate O-acyltransferase (n-C14:0) (EC 2.3.1.51), encoded by WP_000965722.1 or EC2862600_RS18245.
- 1-tetradecanoyl-sn-glycerol 3-phosphate + H2O → Glycerol 3-phosphate + H+ + tetradecanoate (n-C14:0) in the cytosol. Lysophospholipase L1 (2-acylglycerophosphotidate, n-C14:0) (EC 3.1.1.5), encoded by WP_000487640.1 or EC2862600_RS22380.
- Glycerol 3-phosphate + cis-tetradec-7-enoyl-[acyl-carrier protein] (n-C14:1) → 1-tetradec-7-enoyl-sn-glycerol 3-phosphate + acyl carrier protein in the cytosol. glycerol-3-phosphate acyltransferase (C14:1) (EC 2.3.1.15), encoded by (EC2862600_RS23450 or WP_001272796.1) or (EC2862600_RS07140 and EC2862600_RS18455).
- 1-tetradec-7-enoyl-sn-glycerol 3-phosphate + cis-tetradec-7-enoyl-[acyl-carrier protein] (n-C14:1) → acyl carrier protein + 1,2-ditetradec-7-enoyl-sn-glycerol 3-phosphate in the cytosol. 1-tetradec-7-enoyl-sn-glycerol 3-phosphate O-acyltransferase (n-C14:1) (EC 2.3.1.51), encoded by EC2862600_RS18245 or WP_000965722.1.
- CTP + H+ + 1,2-ditetradec-7-enoyl-sn-glycerol 3-phosphate → CDP-1,2-ditetradec-7-enoylglycerol + Diphosphate in the cytosol. CDP-diacylglycerol synthetase (n-C14:1) (EC 2.7.7.41), encoded by WP_001511423.1 or EC2862600_RS02080 or EC2862600_RS08795.
- CDP-1,2-ditetradec-7-enoylglycerol + H2O → CMP + 2 H+ + 1,2-ditetradec-7-enoyl-sn-glycerol 3-phosphate in the cytosol. CDP-Diacylglycerol pyrophostatase (n-C14:1) (EC 3.6.1.26), encoded by WP_000708998.1 or EC2862600_RS22865.
- CDP-1,2-ditetradec-7-enoylglycerol + Glycerol 3-phosphate → CMP + H+ + Phosphatidylglycerophosphate (ditetradec-7-enoyl, n-C14:1) in the cytosol. Phosphatidylglycerol synthase (n-C14:1) (EC 2.7.8.5), encoded by EC2862600_RS11280 or EC2862600_RS08790 or WP_001160187.1.
- H2O + Phosphatidylglycerophosphate (ditetradec-7-enoyl, n-C14:1) → Phosphatidylglycerol (ditetradec-7-enoyl, n-C14:1) + phosphate in the cytosol. phosphatidylglycerol phosphate phosphatase (n-C14:1) (EC 3.1.3.27), encoded by (EC2862600_RS03370 or WP_000154044.1) or (EC2862600_RS08245 or WP_001256538.1).
- CDP-1,2-ditetradec-7-enoylglycerol + L-serine → CMP + H+ + phosphatidylserine (ditetradec-7-enoyl, n-C14:1) in the cytosol. Phosphatidylserine syntase (n-C14:1) (EC 2.7.8.8), encoded by EC2862600_RS14940.
- H+ + phosphatidylserine (ditetradec-7-enoyl, n-C14:1) → CO2 + phosphatidylethanolamine (ditetradec-7-enoyl, n-C14:1) in the cytosol. Phosphatidylserine decarboxylase (n-C14:1) (EC 4.1.1.65), encoded by EC2862600_RS24230.
- 1-tetradec-7-enoyl-sn-glycerol 3-phosphate + H2O → Glycerol 3-phosphate + H+ + tetradecenoate (n-C14:1) in the cytosol. Lysophospholipase L1 (2-acylglycerophosphotidate, n-C14:1) (EC 3.1.1.5), encoded by EC2862600_RS22380 or WP_000487640.1.
- Glycerol 3-phosphate + Palmitoyl-ACP (n-C16:0ACP) → 1-hexadecanoyl-sn-glycerol 3-phosphate + acyl carrier protein in the cytosol. glycerol-3-phosphate acyltransferase (C16:0) (EC 2.3.1.15), encoded by (EC2862600_RS23450 or WP_001272796.1) or (EC2862600_RS07140 and EC2862600_RS18455).
- 1-hexadecanoyl-sn-glycerol 3-phosphate + Palmitoyl-CoA (n-C16:0CoA) → CoA + 1,2-dihexadecanoyl-sn-glycerol 3-phosphate in the cytosol. palmitoyl-1-acylglycerol-3-phosphate O-acyltransferase (EC 2.3.1.51), encoded by WP_000965722.1 or EC2862600_RS18245.
- CTP + H+ + 1,2-dihexadecanoyl-sn-glycerol 3-phosphate → CDP-1,2-dihexadecanoylglycerol + Diphosphate in the cytosol. CDP-diacylglycerol synthetase (n-C16:0) (EC 2.7.7.41), encoded by WP_001511423.1 or EC2862600_RS02080 or EC2862600_RS08795.
- CDP-1,2-dihexadecanoylglycerol + H2O → CMP + 2 H+ + 1,2-dihexadecanoyl-sn-glycerol 3-phosphate in the cytosol. CDP-Diacylglycerol pyrophostatase (n-C16:0) (EC 3.6.1.26), encoded by WP_000708998.1 or EC2862600_RS22865.
- CDP-1,2-dihexadecanoylglycerol + Glycerol 3-phosphate → CMP + H+ + Phosphatidylglycerophosphate (dihexadecanoyl, n-C16:0) in the cytosol. Phosphatidylglycerol synthase (n-C16:0) (EC 2.7.8.5), encoded by WP_001160187.1 or EC2862600_RS08790 or EC2862600_RS11280.
- H2O + Phosphatidylglycerophosphate (dihexadecanoyl, n-C16:0) → Phosphatidylglycerol (dihexadecanoyl, n-C16:0) + phosphate in the cytosol. phosphatidylglycerol phosphate phosphatase (n-C16:0) (EC 3.1.3.27), encoded by (WP_000154044.1 or EC2862600_RS03370) or (WP_001256538.1 or EC2862600_RS08245).
- CDP-1,2-dihexadecanoylglycerol + L-serine → CMP + H+ + phosphatidylserine (dihexadecanoyl, n-C16:0) in the cytosol. Phosphatidylserine syntase (n-C16:0) (EC 2.7.8.8), encoded by EC2862600_RS14940.
- H+ + phosphatidylserine (dihexadecanoyl, n-C16:0) → CO2 + phosphatidylethanolamine (dihexadecanoyl, n-C16:0) in the cytosol. Phosphatidylserine decarboxylase (n-C16:0) (EC 4.1.1.65), encoded by EC2862600_RS24230.
- 1-hexadecanoyl-sn-glycerol 3-phosphate + Palmitoyl-ACP (n-C16:0ACP) → acyl carrier protein + 1,2-dihexadecanoyl-sn-glycerol 3-phosphate in the cytosol. 1-hexadecanoyl-sn-glycerol 3-phosphate O-acyltransferase (n-C16:0) (EC 2.3.1.51), encoded by EC2862600_RS18245 or WP_000965722.1.
- 1-hexadecanoyl-sn-glycerol 3-phosphate + H2O → Glycerol 3-phosphate + H+ + Hexadecanoate (n-C16:0) in the cytosol. Lysophospholipase L1 (2-acylglycerophosphotidate, n-C16:0) (EC 3.1.1.5), encoded by WP_000487640.1 or EC2862600_RS22380.
- Glycerol 3-phosphate + cis-hexadec-9-enoyl-[acyl-carrier protein] (n-C16:1) → 1-hexadec-9-enoyl-sn-glycerol 3-phosphate + acyl carrier protein in the cytosol. glycerol-3-phosphate acyltransferase (C16:1) (EC 2.3.1.15), encoded by (EC2862600_RS23450 or WP_001272796.1) or (EC2862600_RS18455 and EC2862600_RS07140).
- 1-hexadec-9-enoyl-sn-glycerol 3-phosphate + cis-hexadec-9-enoyl-[acyl-carrier protein] (n-C16:1) → acyl carrier protein + 1,2-dihexadec-9-enoyl-sn-glycerol 3-phosphate in the cytosol. 1-hexadec-7-enoyl-sn-glycerol 3-phosphate O-acyltransferase (n-C16:1) (EC 2.3.1.51), encoded by WP_000965722.1 or EC2862600_RS18245.
- CTP + H+ + 1,2-dihexadec-9-enoyl-sn-glycerol 3-phosphate → CDP-1,2-dihexadec-9-enoylglycerol + Diphosphate in the cytosol. CDP-diacylglycerol synthetase (n-C16:1) (EC 2.7.7.41), encoded by WP_001511423.1 or EC2862600_RS02080 or EC2862600_RS08795.
- CDP-1,2-dihexadec-9-enoylglycerol + H2O → CMP + 2 H+ + 1,2-dihexadec-9-enoyl-sn-glycerol 3-phosphate in the cytosol. CDP-Diacylglycerol pyrophostatase (n-C16:1) (EC 3.6.1.26), encoded by WP_000708998.1 or EC2862600_RS22865.
- CDP-1,2-dihexadec-9-enoylglycerol + Glycerol 3-phosphate → CMP + H+ + Phosphatidylglycerophosphate (dihexadec-9-enoyl, n-C16:1) in the cytosol. Phosphatidylglycerol synthase (n-C16:1) (EC 2.7.8.5), encoded by WP_001160187.1 or EC2862600_RS08790 or EC2862600_RS11280.
- H2O + Phosphatidylglycerophosphate (dihexadec-9-enoyl, n-C16:1) → Phosphatidylglycerol (dihexadec-9-enoyl, n-C16:1) + phosphate in the cytosol. phosphatidylglycerol phosphate phosphatase (n-C16:1) (EC 3.1.3.27), encoded by (WP_000154044.1 or EC2862600_RS03370) or (WP_001256538.1 or EC2862600_RS08245).
- CDP-1,2-dihexadec-9-enoylglycerol + L-serine → CMP + H+ + phosphatidylserine (dihexadec-9-enoyl, n-C16:1) in the cytosol. Phosphatidylserine syntase (n-C16:1) (EC 2.7.8.8), encoded by EC2862600_RS14940.
- H+ + phosphatidylserine (dihexadec-9-enoyl, n-C16:1) → CO2 + phosphatidylethanolamine (dihexadec-9enoyl, n-C16:1) in the cytosol. Phosphatidylserine decarboxylase (n-C16:1) (EC 4.1.1.65), encoded by EC2862600_RS24230.
- 1-hexadec-9-enoyl-sn-glycerol 3-phosphate + H2O → Glycerol 3-phosphate + H+ + Hexadecenoate (n-C16:1) in the cytosol. Lysophospholipase L1 (2-acylglycerophosphotidate, n-C16:1) (EC 3.1.1.5), encoded by WP_000487640.1 or EC2862600_RS22380.
- Glycerol 3-phosphate + Octadecanoyl-ACP (n-C18:0ACP) → 1-octadecanoyl-sn-glycerol 3-phosphate + acyl carrier protein in the cytosol. glycerol-3-phosphate acyltransferase (C18:0) (EC 2.3.1.15), encoded by (WP_001272796.1 or EC2862600_RS23450) or (EC2862600_RS18455 and EC2862600_RS07140).
- 1-octadecanoyl-sn-glycerol 3-phosphate + Stearoyl-CoA (n-C18:0CoA) → CoA + 1,2-dioctadecanoyl-sn-glycerol 3-phosphate in the cytosol. stearoyl-1-acylglycerol-3-phosphate O-acyltransferase (EC 2.3.1.51), encoded by WP_000965722.1 or EC2862600_RS18245.
- CTP + H+ + 1,2-dioctadecanoyl-sn-glycerol 3-phosphate → CDP-1,2-dioctadecanoylglycerol + Diphosphate in the cytosol. CDP-diacylglycerol synthetase (n-C18:0) (EC 2.7.7.41), encoded by EC2862600_RS08795 or WP_001511423.1 or EC2862600_RS02080.
- CDP-1,2-dioctadecanoylglycerol + H2O → CMP + 2 H+ + 1,2-dioctadecanoyl-sn-glycerol 3-phosphate in the cytosol. CDP-Diacylglycerol pyrophostatase (n-C18:0) (EC 3.6.1.26), encoded by WP_000708998.1 or EC2862600_RS22865.
- CDP-1,2-dioctadecanoylglycerol + Glycerol 3-phosphate → CMP + H+ + Phosphatidylglycerophosphate (dioctadecanoyl, n-C18:0) in the cytosol. Phosphatidylglycerol synthase (n-C18:0) (EC 2.7.8.5), encoded by WP_001160187.1 or EC2862600_RS11280 or EC2862600_RS08790.
- H2O + Phosphatidylglycerophosphate (dioctadecanoyl, n-C18:0) → Phosphatidylglycerol (dioctadecanoyl, n-C18:0) + phosphate in the cytosol. phosphatidylglycerol phosphate phosphatase (n-C18:0) (EC 3.1.3.27), encoded by (EC2862600_RS03370 or WP_000154044.1) or (EC2862600_RS08245 or WP_001256538.1).
- CDP-1,2-dioctadecanoylglycerol + L-serine → CMP + H+ + phosphatidylserine (dioctadecanoyl, n-C18:0) in the cytosol. Phosphatidylserine syntase (n-C18:0) (EC 2.7.8.8), encoded by EC2862600_RS14940.
- H+ + phosphatidylserine (dioctadecanoyl, n-C18:0) → CO2 + phosphatidylethanolamine (dioctadecanoyl, n-C18:0) in the cytosol. Phosphatidylserine decarboxylase (n-C18:0) (EC 4.1.1.65), encoded by EC2862600_RS24230.
- 1-octadecanoyl-sn-glycerol 3-phosphate + Octadecanoyl-ACP (n-C18:0ACP) → acyl carrier protein + 1,2-dioctadecanoyl-sn-glycerol 3-phosphate in the cytosol. 1-octadecanoyl-sn-glycerol 3-phosphate O-acyltransferase (n-C18:0) (EC 2.3.1.51), encoded by EC2862600_RS18245 or WP_000965722.1.
- 1-octadecanoyl-sn-glycerol 3-phosphate + H2O → Glycerol 3-phosphate + H+ + octadecanoate (n-C18:0) in the cytosol. Lysophospholipase L1 (2-acylglycerophosphotidate, n-C18:0) (EC 3.1.1.5), encoded by WP_000487640.1 or EC2862600_RS22380.
- Glycerol 3-phosphate + cis-octadec-11-enoyl-[acyl-carrier protein] (n-C18:1) → 1-octadec-11-enoyl-sn-glycerol 3-phosphate + acyl carrier protein in the cytosol. glycerol-3-phosphate acyltransferase (C18:1) (EC 2.3.1.15), encoded by (WP_001272796.1 or EC2862600_RS23450) or (EC2862600_RS07140 and EC2862600_RS18455).
- 1-octadec-11-enoyl-sn-glycerol 3-phosphate + cis-octadec-11-enoyl-[acyl-carrier protein] (n-C18:1) → acyl carrier protein + 1,2-dioctadec-11-enoyl-sn-glycerol 3-phosphate in the cytosol. 1-octadec-7-enoyl-sn-glycerol 3-phosphate O-acyltransferase (n-C18:1) (EC 2.3.1.51), encoded by EC2862600_RS18245 or WP_000965722.1.
- CTP + H+ + 1,2-dioctadec-11-enoyl-sn-glycerol 3-phosphate → CDP-1,2-dioctadec-11-enoylglycerol + Diphosphate in the cytosol. CDP-diacylglycerol synthetase (n-C18:1) (EC 2.7.7.41), encoded by EC2862600_RS08795 or WP_001511423.1 or EC2862600_RS02080.
- CDP-1,2-dioctadec-11-enoylglycerol + H2O → CMP + 2 H+ + 1,2-dioctadec-11-enoyl-sn-glycerol 3-phosphate in the cytosol. CDP-Diacylglycerol pyrophostatase (n-C18:1) (EC 3.6.1.26), encoded by WP_000708998.1 or EC2862600_RS22865.
- CDP-1,2-dioctadec-11-enoylglycerol + Glycerol 3-phosphate → CMP + H+ + Phosphatidylglycerophosphate (dioctadec-11-enoyl, n-C18:1) in the cytosol. Phosphatidylglycerol synthase (n-C18:1) (EC 2.7.8.5), encoded by EC2862600_RS11280 or EC2862600_RS08790 or WP_001160187.1.
- H2O + Phosphatidylglycerophosphate (dioctadec-11-enoyl, n-C18:1) → Phosphatidylglycerol (dioctadec-11-enoyl, n-C18:1) + phosphate in the cytosol. phosphatidylglycerol phosphate phosphatase (n-C18:1) (EC 3.1.3.27), encoded by (WP_000154044.1 or EC2862600_RS03370) or (WP_001256538.1 or EC2862600_RS08245).
- CDP-1,2-dioctadec-11-enoylglycerol + L-serine → CMP + H+ + phosphatidylserine (dioctadec-11-enoyl, n-C18:1) in the cytosol. Phosphatidylserine syntase (n-C18:1) (EC 2.7.8.8), encoded by EC2862600_RS14940.
- H+ + phosphatidylserine (dioctadec-11-enoyl, n-C18:1) → CO2 + phosphatidylethanolamine (dioctadec-11-enoyl, n-C18:1) in the cytosol. Phosphatidylserine decarboxylase (n-C18:1) (EC 4.1.1.65), encoded by EC2862600_RS24230.
- 1-octadec-11-enoyl-sn-glycerol 3-phosphate + H2O → Glycerol 3-phosphate + H+ + octadecenoate (n-C18:1) in the cytosol. Lysophospholipase L1 (2-acylglycerophosphotidate, n-C18:1) (EC 3.1.1.5), encoded by WP_000487640.1 or EC2862600_RS22380.
- fa4coa,Anteiso-C15:0 CoA Anteisopentadecanoyl-CoA + Glycerol 3-phosphate + H+ → 1-anteisopentadecanoyl-sn-glycerol 3-phosphate (12-methyl-tetradecanoyl, anteiso-C15) + CoA in the cytosol. anteisopentadecanoyl-glycerol-3-phosphate O-acyltransferase (EC 2.3.1.15), encoded by (EC2862600_RS23450 or WP_001272796.1) or (EC2862600_RS18455 and EC2862600_RS07140).
- 1-anteisopentadecanoyl-sn-glycerol 3-phosphate (12-methyl-tetradecanoyl, anteiso-C15) + fa4coa,Anteiso-C15:0 CoA Anteisopentadecanoyl-CoA → CoA + H+ + 1,2-dianteisopentadecanoyl-sn-glycerol 3-phosphate (12-methyl-tetradecanoyl, anteiso-C15) in the cytosol. anteisopentadecanoyl-1-acylglycerol-3-phosphate O-acyltransferase (EC 2.3.1.51), encoded by WP_000965722.1 or EC2862600_RS18245.
- CTP + H+ + 1,2-dianteisopentadecanoyl-sn-glycerol 3-phosphate (12-methyl-tetradecanoyl, anteiso-C15) → CDP-1,2-dianteisopentadecanoylglycerol (12-methyl-tetradecanoyl, anteiso-C15) + Diphosphate in the cytosol. anteisopentadecanoyl-phosphatidate cytidylyltransferase (EC 2.7.7.41), encoded by WP_001511423.1 or EC2862600_RS02080 or EC2862600_RS08795.
- CDP-1,2-dianteisopentadecanoylglycerol (12-methyl-tetradecanoyl, anteiso-C15) + Glycerol 3-phosphate → CMP + H+ + Phosphatidylglycerophosphate (12-methyl-tetradecanoyl, anteiso-C15) in the cytosol. anteisopentadecanoyl-CDPdiacylglycerolsn-glycerol-3-phosphate 3-phosphatidyltransferase (EC 2.7.8.5), encoded by EC2862600_RS11280 or EC2862600_RS08790 or WP_001160187.1.
- H2O + Phosphatidylglycerophosphate (12-methyl-tetradecanoyl, anteiso-C15) → Phosphatidylglycerol (12-methyl-tetradecanoyl, anteiso-C15) + phosphate in the cytosol. anteisopentadecanoyl-Phosphatidylglycerophosphate phosphohydrolase (EC 3.1.3.27), encoded by (WP_000154044.1 or EC2862600_RS03370) or (EC2862600_RS08245 or WP_001256538.1).
- CDP-1,2-dianteisopentadecanoylglycerol (12-methyl-tetradecanoyl, anteiso-C15) + L-serine → CMP + H+ + Phosphatidylserine (12-methyl-tetradecanoyl, anteiso-C15) in the cytosol. anteisopentadecanoyl-CDPdiacylglycerol-serine O-phosphatidyltransferase (EC 2.7.8.8), encoded by EC2862600_RS14940.
- H+ + Phosphatidylserine (12-methyl-tetradecanoyl, anteiso-C15) → CO2 + Phosphatidylethanolamine (12-methyl-tetradecanoyl, anteiso-C15) in the cytosol. anteisopentadecanoyl-phosphatidylserine decarboxylase (EC 4.1.1.65), encoded by EC2862600_RS24230.
- fa12coa,Anteiso-C17:0 CoA Anteisoheptadecanoyl-CoA + Glycerol 3-phosphate → 1-anteisoheptadecanoyl-sn-glycerol 3-phosphate (14-methyl-hexadecanoyl, anteiso-C17) + CoA in the cytosol. anteisoheptadecanoyl-glycerol-3-phosphate O-acyltransferase (EC 2.3.1.15), encoded by (WP_001272796.1 or EC2862600_RS23450) or (EC2862600_RS07140 and EC2862600_RS18455).
- 1-anteisoheptadecanoyl-sn-glycerol 3-phosphate (14-methyl-hexadecanoyl, anteiso-C17) + fa12coa,Anteiso-C17:0 CoA Anteisoheptadecanoyl-CoA → CoA + 1,2-dianteisoheptadecanoyl-sn-glycerol 3-phosphate (14-methyl-hexadecanoyl, anteiso-C17) in the cytosol. anteisoheptadecanoyl-1-acylglycerol-3-phosphate O-acyltransferase (EC 2.3.1.51), encoded by WP_000965722.1 or EC2862600_RS18245.
- CTP + H+ + 1,2-dianteisoheptadecanoyl-sn-glycerol 3-phosphate (14-methyl-hexadecanoyl, anteiso-C17) → CDP-1,2-dianteisoheptadecanoylglycerol (14-methyl-hexadecanoyl, anteiso-C17) + Diphosphate in the cytosol. anteisoheptadecanoyl-phosphatidate cytidylyltransferase (EC 2.7.7.41), encoded by EC2862600_RS08795 or WP_001511423.1 or EC2862600_RS02080.
- CDP-1,2-dianteisoheptadecanoylglycerol (14-methyl-hexadecanoyl, anteiso-C17) + Glycerol 3-phosphate → CMP + H+ + Phosphatidylglycerophosphate (14-methyl-hexadecanoyl, anteiso-C17) in the cytosol. anteisoheptadecanoyl-CDPdiacylglycerolsn-glycerol-3-phosphate 3-phosphatidyltransferase (EC 2.7.8.5), encoded by WP_001160187.1 or EC2862600_RS11280 or EC2862600_RS08790.
- H2O + Phosphatidylglycerophosphate (14-methyl-hexadecanoyl, anteiso-C17) → Phosphatidylglycerol (14-methyl-hexadecanoyl, anteiso-C17) + phosphate in the cytosol. anteisoheptadecanoyl-Phosphatidylglycerophosphate phosphohydrolase (EC 3.1.3.27), encoded by (WP_000154044.1 or EC2862600_RS03370) or (EC2862600_RS08245 or WP_001256538.1).
- CDP-1,2-dianteisoheptadecanoylglycerol (14-methyl-hexadecanoyl, anteiso-C17) + L-serine → CMP + H+ + Phosphatidylserine (14-methyl-hexadecanoyl, anteiso-C17) in the cytosol. anteisoheptadecanoyl-CDPdiacylglycerol-serine O-phosphatidyltransferase (EC 2.7.8.8), encoded by EC2862600_RS14940.
- H+ + Phosphatidylserine (14-methyl-hexadecanoyl, anteiso-C17) → CO2 + Phosphatidylethanolamine (14-methyl-hexadecanoyl, anteiso-C17) in the cytosol. anteisoheptadecanoyl-phosphatidylserine decarboxylase (EC 4.1.1.65), encoded by EC2862600_RS24230.